1163743.3 (emmamglass/PATHGENN): Valine, leucine and isoleucine degradation
Organism: Helicobacter pylori HUP-B14
8 reactions and 3 genes.
The model file names no subsystems; reactions are grouped by the subsystem or pathway that their identifiers have in BiGG, VMH, KEGG or MetaCyc, so a group may be only a fragment of its pathway.
Gene identifiers with a prefix, such as hcn:HPB14_07050, appear to be sequence matches in KEGG and can belong to other species.

- L-Valine + 2-Oxoglutarate ⇌ L-Glutamate + 3-Methyl-2-oxobutanoate in the cytosol. Valine Transaminase (EC 2.6.1.42, 2.6.1.6), encoded by hcn:HPB14_07050.
- L-Isoleucine + 2-Oxoglutarate ⇌ L-Glutamate + 3MOP in the cytosol. Isoleucine Transaminase (EC 2.6.1.42), encoded by hcn:HPB14_07050.
- L-Leucine + 2-Oxoglutarate ⇌ L-Glutamate + 4MOP in the cytosol. BRANCHED-CHAINAMINOTRANSFERLEU-RXN (EC 2.6.1.42, 2.6.1.6, 2.6.1.67), encoded by hcn:HPB14_07050.
- 4MOP + TPP + H+ ⇌ 3-Methyl-1-hydroxybutyl-TPP + CO2 in the cytosol. 3-methyl-2-oxobutanoate dehydrogenase, 4-Methyl-2-oxopentanoate transforming (EC 1.2.4.4), encoded by vbs:EGM51_15505.
- 3MOP + TPP + H+ ⇌ 2-Methyl-1-hydroxybutyl-TPP + CO2 in the cytosol. 3-methyl-2-oxobutanoate dehydrogenase, 3-Methyl-2-oxopentanoate transforming (EC 1.2.4.4), encoded by vbs:EGM51_15505.
- TPP + H+ + 3-Methyl-2-oxobutanoate ⇌ CO2 + 2-Methyl-1-hydroxypropyl-TPP in the cytosol. 3-methyl-2-oxobutanoate dehydrogenase (EC 1.2.4.4), encoded by vbs:EGM51_15505.
- 2-Methyl-1-hydroxypropyl-TPP + Lipoamide ⇌ TPP + S-(2-Methylpropionyl)-dihydrolipoamide in the cytosol. 3-methyl-2-oxobutanoate dehydrogenase, 2-Methyl-1-hydroxypropyl-ThPP transforming (EC 1.2.4.4), encoded by vbs:EGM51_15505.
- (2R)-3-hydroxy-2-methylpropanoate + NAD ⇌ (2S)-2-methyl-3-oxopropanoate + NADH + H+ in the cytosol. 3-Hydroxy-2-methylpropanoate:NAD+ oxidoreductase (EC 1.1.1.31, 1.1.1.35), encoded by hcn:HPB14_03465.